A KEGG organism pathway
Organism: Mycobacterium tuberculosis BT1 (Prokaryotes > Bacteria > Actinomycetota > Mycobacterium)
Genes are placed on KEGG's reference pathway by orthology. The organism may not use every step.

## Genes
- ppiA (HKBT1_0013): iron-regulated peptidyl-prolyl-cis-trans-isomerase [K03767; EC 5.2.1.8]

The pathway described above: Viral life cycle - HIV-1 - Mycobacterium tuberculosis BT1
KEGG pathway mtut03250
Class: Genetic Information Processing > Information processing in viruses
